Glutathione metabolism in Lactiplantibacillus plantarum
Subsystem of Lactobacillus plantarum strain dm (Tjmoutinho/Lactobacillus), a genome-scale metabolic model of Lactiplantibacillus plantarum. It holds 5 reactions and 5 genes.
The model file names no subsystems; reactions are grouped by the subsystem or pathway that their identifiers have in BiGG, VMH, KEGG or MetaCyc, so a group may be only a fragment of its pathway.

reaction | equation | compartment | EC | gene rule | PMID
rxn00650_c: L-cysteinylglycine dipeptidase | H2O + Cys-Gly <-> Glycine + L-Cysteine | cytosol | 3.4.11.1, 3.4.11.2, 3.4.11.23 | 1590_._552_._peg_._2016 or 1590_._552_._peg_._436 | -
rxn00351_c: gamma-L-Glutamyl-L-cysteine:glycine ligase (ADP-forming) | ATP + Glycine + gamma-Glutamylcysteine -> ADP + Phosphate + GSH + H+ | cytosol | 6.3.2.3 | 1590_._552_._peg_._1076 | -
rxn00205_c: Glutathione:hydrogen-peroxide oxidoreductase | H2O2 + 2 GSH -> 2 H2O + Oxidized glutathione | cytosol | 1.11.1.9 | 1590_._552_._peg_._2048 or 1590_._552_._peg_._2048 | -
rxn06060_c: Thiosulfate:thiol sulfurtransferase | 2 GSH + H2S2O3 <-> H+ + Sulfite + Oxidized glutathione + H2S | cytosol | 2.8.1.3 | 1590_._552_._peg_._943 | -
rxn00646_c: L-Glutamate:L-cysteine gamma-ligase (ADP-forming) | ATP + L-Glutamate + L-Cysteine -> ADP + Phosphate + H+ + gamma-Glutamylcysteine | cytosol | 6.3.2.2 | 1590_._552_._peg_._1076 | -